Fatty acid elongation in Francisella tularensis subsp. tularensis (strain FSC 198)
Subsystem of Path2Models BMID000000141164, a genome-scale metabolic model of Francisella tularensis subsp. tularensis (strain FSC 198). It holds 19 reactions and 5 genes.
The model assigns no subsystems; reactions are grouped by the KEGG pathway of their KEGG reaction, so a group may be only a fragment of its pathway. Arrows are two-way because the pipeline did not curate directions.

- CoA + 3-oxohexanoyl-CoA ⇌ acetyl-CoA(4-) + butanoyl-CoA in the intracellular. butanoyl-CoA:acetyl-CoA C-butanoyltransferase (EC 2.3.1.155, 2.3.1.16, 2.3.1.9), encoded by FTF1531.
- CoA + 3-oxooctanoyl-CoA ⇌ acetyl-CoA(4-) + hexanoyl-CoA in the intracellular. Hexanoyl-CoA:acetyl-CoA C-acyltransferase (EC 2.3.1.155, 2.3.1.16, 2.3.1.9), encoded by FTF1531.
- CoA + 3-oxodecanoyl-CoA ⇌ acetyl-CoA(4-) + octanoyl-CoA(4-) in the intracellular. Octanoyl-CoA:acetyl-CoA C-acyltransferase (EC 2.3.1.155, 2.3.1.16, 2.3.1.9), encoded by FTF1531.
- CoA + 3-oxolauroyl-CoA ⇌ acetyl-CoA(4-) + decanoyl-CoA in the intracellular. Decanoyl-CoA:acetyl-CoA C-acyltransferase (EC 2.3.1.155, 2.3.1.16, 2.3.1.9), encoded by FTF1531.
- CoA + 3-oxotetradecanoyl-CoA ⇌ acetyl-CoA(4-) + lauroyl-CoA(4-) in the intracellular. Lauroyl-CoA:acetyl-CoA C-acyltransferase (EC 2.3.1.155, 2.3.1.16, 2.3.1.9), encoded by FTF1531.
- CoA + 3-oxopalmitoyl-CoA(4-) ⇌ acetyl-CoA(4-) + myristoyl-CoA(4-) in the intracellular. myristoyl-CoA:acetylCoA C-myristoyltransferase (EC 2.3.1.155, 2.3.1.16, 2.3.1.9), encoded by FTF1531.
- H(+) + NADPH + trans-tetradec-2-enoyl-CoA ⇌ myristoyl-CoA(4-) + NADP(+) in the intracellular. trans-Tetradec-2-enoyl-CoA reductase (EC 1.3.1.38, 1.3.1.8), encoded by FTF1529.
- H(+) + (E)-hexadec-2-enoyl-CoA + NADPH ⇌ NADP(+) + palmitoyl-CoA in the intracellular. hexadecanoyl-CoA:NADP+ trans-2-oxidoreductase (EC 1.3.1.38, 1.3.1.8), encoded by FTF1529.
- H(+) + NADPH + trans-dodec-2-enoyl-CoA(4-) ⇌ lauroyl-CoA(4-) + NADP(+) in the intracellular. trans-Dodec-2-enoyl-CoA reductase (EC 1.3.1.38, 1.3.1.8), encoded by FTF1529.
- H(+) + trans-dec-2-enoyl-CoA + NADPH ⇌ decanoyl-CoA + NADP(+) in the intracellular. trans-Dec-2-enoyl-CoA reductase (EC 1.3.1.38, 1.3.1.8), encoded by FTF1529.
- H(+) + NADPH + trans-oct-2-enoyl-CoA ⇌ octanoyl-CoA(4-) + NADP(+) in the intracellular. trans-Oct-2-enoyl-CoA reductase (EC 1.3.1.38, 1.3.1.8), encoded by FTF1529.
- H(+) + NADPH + trans-hex-2-enoyl-CoA ⇌ NADP(+) + hexanoyl-CoA in the intracellular. trans-Hex-2-enoyl-CoA reductase (EC 1.3.1.38, 1.3.1.8), encoded by FTF1529.
- H2O + palmitoyl-CoA ⇌ H(+) + palmitate + CoA in the intracellular. Palmitoyl-CoA hydrolase (EC 3.1.2.2, 3.1.2.22), encoded by FTF1254 or FTF1528.
- H(+) + NADH(2-) + 3-oxohexanoyl-CoA ⇌ (S)-3-hydroxyhexanoyl-CoA + NAD(+) in the intracellular. (S)-hydroxyhexanoyl-CoA:NAD+ oxidoreductase (EC 1.1.1.211, 1.1.1.35), encoded by FTF1530.
- H(+) + NADH(2-) + 3-oxooctanoyl-CoA ⇌ (S)-3-hydroxyoctanoyl-CoA + NAD(+) in the intracellular. (S)-hydroxyoctanoyl-CoA:NAD+ oxidoreductase (EC 1.1.1.211, 1.1.1.35), encoded by FTF1530.
- H(+) + NADH(2-) + 3-oxodecanoyl-CoA ⇌ (S)-3-hydroxydecanoyl-CoA + NAD(+) in the intracellular. (S)-hydroxydecanoyl-CoA:NAD+ oxidoreductase (EC 1.1.1.211, 1.1.1.35), encoded by FTF1530.
- H(+) + NADH(2-) + 3-oxolauroyl-CoA ⇌ (S)-3-hydroxylauroyl-CoA + NAD(+) in the intracellular. (S)-3-hydroxydodecanoyl-CoA:NAD+ oxidoreductase (EC 1.1.1.211, 1.1.1.35), encoded by FTF1530.
- H(+) + NADH(2-) + 3-oxotetradecanoyl-CoA ⇌ (S)-3-hydroxytetradecanoyl-CoA + NAD(+) in the intracellular. (S)-3-Hydroxytetradecanoyl-CoA:NAD+ oxidoreductase (EC 1.1.1.211, 1.1.1.35), encoded by FTF1530.
- H(+) + NADH(2-) + 3-oxopalmitoyl-CoA(4-) ⇌ NAD(+) + (S)-3-hydroxypalmitoyl-CoA in the intracellular. (S)-3-Hydroxyhexadecanoyl-CoA:NAD+ oxidoreductase (EC 1.1.1.211, 1.1.1.35), encoded by FTF1530.